Alginate biosynthesis in an organism or community that the file does not name
Subsystem of SRR9205971.asm1 (Gibbons-Lab/2021_microbiome_course_data), a genome-scale metabolic model of an organism or community that the file does not name. It holds 4 reactions and 2 genes.
The model file names no subsystems; reactions are grouped by the subsystem or pathway that their identifiers have in BiGG, VMH, KEGG or MetaCyc, so a group may be only a fragment of its pathway.

- GDP-D-mannose + H2O + 2 NAD+ → GDP D mannuronate + 3 H+ + 2 NADH in the cytosol. GDP mannose 6 dehydrogenase, encoded by k141_75_50.
- 5 GDP D mannuronate [cytosol] + H2O [cytosol] → 5 GDP [cytosol] + 5 H+ [periplasm] + Prealginate KT2440 beta 1 4 linked copolymers of beta D mannuronic acid 5 units [periplasm]. Prealginate biosynthesis from KT2440, no gene assigned.
- 5 Acetyl-CoA [cytosol] + Prealginate KT2440 beta 1 4 linked copolymers of beta D mannuronic acid 5 units [periplasm] → Alginate 5 units of D mannuronate completelly acetylated [periplasm] + 5 CoA [cytosol]. O Acetylation of Alginate  5 units   acetyl coa dependent, encoded by k141_32_95.
- Alginate 5 units of D mannuronate completelly acetylated [periplasm] → Alginate 5 units of D mannuronate completelly acetylated [extracellular space]. Alginate secretion  AlgE dependent, no gene assigned.

Genes: k141_32_95, k141_75_50